EMBL GEMs Anaerococcus prevotii ACS 065 V Col13: Energy Metabolism
Organism: Anaerococcus prevotii ACS 065 V Col13
3 reactions and 2 genes.
The model file names no subsystems; reactions are grouped by the subsystem or pathway that their identifiers have in BiGG, VMH, KEGG or MetaCyc, so a group may be only a fragment of its pathway.

reaction | equation | compartment | EC | gene rule | PMID
NADFADOR: NAD:FAD oxidoreductase | Flavin adenine dinucleotide reduced + 2 Nicotinamide adenine dinucleotide + Ferredoxin (reduced form 4:2) ⇌ Flavin adenine dinucleotide oxidized + 2 Nicotinamide adenine dinucleotide - reduced + Ferredoxin (oxidized form 4:2) | cytosol | - | - | -
RDXR: Rubredoxin oxidoreductase | Nicotinamide adenine dinucleotide - reduced + 2 Rubredoxin oxidized → H+ + Nicotinamide adenine dinucleotide + 2 Rubredoxin reduced | cytosol | - | WP_004833847.1 and WP_004835002.1 | -
ROO: Rubredoxin oxygen reductase | 4 H+ + O2 + 4 Rubredoxin reduced → 2 H2O + 4 Rubredoxin oxidized | cytosol | - | - | -